One subsystem of SRR9206349.asm1 (Gibbons-Lab/2021_microbiome_course_data), a genome-scale metabolic model of an organism or community that the file does not name: 6 reactions and 3 genes.
The model file names no subsystems; reactions are grouped by the subsystem or pathway that their identifiers have in BiGG, VMH, KEGG or MetaCyc, so a group may be only a fragment of its pathway.

- ATP + Benzoate + CoA + 4 H+ -> AMP + Benzoyl-CoA + Diphosphate in the cytosol. Benzoate CoA ligase (EC 6.2.1.25), encoded by k141_157_193.
- CoA + 4 H+ + O-Succinylbenzoyl-CoA <-> Benzoyl-CoA + Succinyl-CoA in the cytosol. Benzoylsuccinyl-CoA thiolase, no gene assigned.
- Benzoate + 4 H+ + Succinyl-CoA <-> Benzoyl-CoA + Succinate in the cytosol. Succinyl:benzoate CoA transferase, encoded by k141_85_25.
- 4-Hydroxybenzoate + Succinyl-CoA <-> 4 hydroxybenoyl CoA + Succinate in the cytosol. Succinyl:4-hydroxybenzoate CoA transferase, encoded by k141_85_25.
- 4-Hydroxybenzoate + ATP + CoA -> 4 hydroxybenoyl CoA + AMP + Diphosphate in the cytosol. 4-hydroxybenzoate--coenzyme A ligase (EC 6.2.1.27), encoded by k141_157_193.
- (Hydroxymethylphenyl)succinyl-CoA + NAD+ <-> H+ + NADH + O-Succinylbenzoyl-CoA in the cytosol. 2-[hydroxy(phenyl)methyl]-succinyl-CoA dehydrogenase, encoded by k141_146_34.

Subsystem: Aromatic Compound degradation